One subsystem of Path2Models BMID000000141224, a genome-scale metabolic model of Sinorhizobium medicae (strain WSM419): 44 reactions and 23 genes.
The model assigns no subsystems; reactions are grouped by the KEGG pathway of their KEGG reaction, so a group may be only a fragment of its pathway. Arrows are two-way because the pipeline did not curate directions.

1. R07765, EC 1.3.1.93
   H(+) + NADH(2-) + (2E)-Octadecenoyl-[acp] <=> Octadecanoyl-[acyl-carrier protein] + NAD(+)  (intracellular)
   Genes: Smed_0512 or Smed_3448

2. Hexadecanoyl-[acyl-carrier protein]:malonyl-CoA C-acyltransferase(decarboxylating, oxoacyl- and enoyl-reducing), EC 1.3.1.9, 2.3.1.86
   H(+) + NADH(2-) + trans-Hexadec-2-enoyl-[acp] <=> NAD(+) + palmitoyl-[acyl-carrier protein]  (intracellular)
   Genes: Smed_0512 or Smed_3448

3. R07762, EC 2.3.1.179, 2.3.1.199, 2.3.1.41
   CO(2) + 3-Oxostearoyl-[acp] + holo-[acyl-carrier protein] <=> carboxyacetyl-[acyl-carrier protein] + palmitoyl-[acyl-carrier protein]  (intracellular)
   Genes: Smed_0747 or Smed_1738 or Smed_1739 or Smed_3449

4. Hexadecanoyl-[acyl-carrier protein:malonyl-CoA C-acyltransferase(decarboxylating, oxoacyl- and enoyl-reducing and thioester-hydrolysing), EC 1.3.1.10, 2.3.1.85
   H(+) + trans-Hexadec-2-enoyl-[acp] + NADPH <=> NADP(+) + palmitoyl-[acyl-carrier protein]  (intracellular)
   Genes: Smed_0512 or Smed_3448

5. R07763, EC 1.1.1.100
   H(+) + 3-Oxostearoyl-[acp] + NADPH <=> 3-Hydroxyoctadecanoyl-[acp] + NADP(+)  (intracellular)
   Genes: Smed_0745 or Smed_2901 or Smed_3033 or Smed_3570 or Smed_6193

6. R07764, EC 4.2.1.134
   H2O + (2E)-Octadecenoyl-[acp] <=> 3-Hydroxyoctadecanoyl-[acp]  (intracellular)
   Genes: Smed_1140 or Smed_1740

7. (3R)-3-Hydroxypalmitoyl-[acyl-carrier-protein]:NADP+ oxidoreductase, EC 1.1.1.100, 2.3.1.85, 2.3.1.86
   H(+) + 3-oxopalmitoyl-[acyl-carrier protein] + NADPH <=> (3R)-3-Hydroxypalmitoyl-[acyl-carrier protein] + NADP(+)  (intracellular)
   Genes: Smed_0745 or Smed_2901 or Smed_3033 or Smed_3570 or Smed_6193

8. (3R)-3-Hydroxypalmitoyl-[acyl-carrier-protein] hydro-lyase, EC 2.3.1.85, 2.3.1.86, 4.2.1.59, 4.2.1.61
   H2O + trans-Hexadec-2-enoyl-[acp] <=> (3R)-3-Hydroxypalmitoyl-[acyl-carrier protein]  (intracellular)
   Genes: Smed_1140 or Smed_1740 or Smed_3450

9. (3R)-3-Hydroxytetradecanoyl-[acyl-carrier-protein]:NADP+ oxidoreductase, EC 1.1.1.100, 2.3.1.85, 2.3.1.86
   H(+) + 3-Oxotetradecanoyl-[acp] + NADPH <=> (3R)-3-Hydroxytetradecanoyl-[acyl-carrier protein] + NADP(+)  (intracellular)
   Genes: Smed_0745 or Smed_2901 or Smed_3033 or Smed_3570 or Smed_6193

10. (3R)-3-Hydroxypalmitoyl-[acyl-carrier-protein] hydro-lyase, EC 2.3.1.85, 2.3.1.86, 4.2.1.59, 4.2.1.61
   H2O + trans-Tetradec-2-enoyl-[acp] <=> (3R)-3-Hydroxytetradecanoyl-[acyl-carrier protein]  (intracellular)
   Genes: Smed_1140 or Smed_1740 or Smed_3450

11. (3R)-3-Hydroxydodecanoyl-[acyl-carrier-protein]:NADP+ oxidoreductase, EC 1.1.1.100, 2.3.1.85, 2.3.1.86
   H(+) + 3-Oxododecanoyl-[acp] + NADPH <=> (R)-3-Hydroxydodecanoyl-[acp] + NADP(+)  (intracellular)
   Genes: Smed_0745 or Smed_2901 or Smed_3033 or Smed_3570 or Smed_6193

12. (3R)-3-Hydroxybutanoyl-[acyl-carrier-protein] hydro-lyase, EC 2.3.1.85, 2.3.1.86, 4.2.1.58, 4.2.1.59, 4.2.1.60, 4.2.1.61
   H2O + trans-Dodec-2-enoyl-[acp] <=> (R)-3-Hydroxydodecanoyl-[acp]  (intracellular)
   Genes: Smed_1140 or Smed_1740 or Smed_3450

13. (3R)-3-Hydroxydecanoyl-[acyl-carrier-protein]:NADP+ oxidoreductase, EC 1.1.1.100, 2.3.1.85, 2.3.1.86
   H(+) + 3-Oxodecanoyl-[acp] + NADPH <=> (3R)-3-Hydroxydecanoyl-[acyl-carrier protein] + NADP(+)  (intracellular)
   Genes: Smed_0745 or Smed_2901 or Smed_3033 or Smed_3570 or Smed_6193

14. (3R)-3-Hydroxybutanoyl-[acyl-carrier-protein] hydro-lyase, EC 2.3.1.85, 2.3.1.86, 4.2.1.58, 4.2.1.59, 4.2.1.60, 4.2.1.61
   H2O + trans-Dec-2-enoyl-[acp] <=> (3R)-3-Hydroxydecanoyl-[acyl-carrier protein]  (intracellular)
   Genes: Smed_1140 or Smed_1740 or Smed_3450

15. (3R)-3-Hydroxyoctanoyl-[acyl-carrier-protein]:NADP+ oxidoreductase, EC 1.1.1.100, 2.3.1.85, 2.3.1.86
   H(+) + 3-Oxooctanoyl-[acp] + NADPH <=> (3R)-3-Hydroxyoctanoyl-[acyl-carrier protein] + NADP(+)  (intracellular)
   Genes: Smed_0745 or Smed_2901 or Smed_3033 or Smed_3570 or Smed_6193

16. (3R)-3-Hydroxybutanoyl-[acyl-carrier-protein] hydro-lyase, EC 2.3.1.85, 2.3.1.86, 4.2.1.58, 4.2.1.59, 4.2.1.61
   H2O + trans-Oct-2-enoyl-[acp] <=> (3R)-3-Hydroxyoctanoyl-[acyl-carrier protein]  (intracellular)
   Genes: Smed_1140 or Smed_1740 or Smed_3450

17. (3R)-3-Hydroxyhexanoyl-[acyl-carrier-protein]:NADP+ oxidoreductase, EC 1.1.1.100, 2.3.1.85, 2.3.1.86
   H(+) + 3-Oxohexanoyl-[acp] + NADPH <=> (R)-3-Hydroxyhexanoyl-[acp] + NADP(+)  (intracellular)
   Genes: Smed_0745 or Smed_2901 or Smed_3033 or Smed_3570 or Smed_6193

18. (3R)-3-Hydroxybutanoyl-[acyl-carrier-protein] hydro-lyase, EC 2.3.1.85, 2.3.1.86, 4.2.1.58, 4.2.1.59
   H2O + trans-Hex-2-enoyl-[acp] <=> (R)-3-Hydroxyhexanoyl-[acp]  (intracellular)
   Genes: Smed_1140 or Smed_1740 or Smed_3450

19. (3R)-3-Hydroxybutanoyl-[acyl-carrier protein]:NADP+ oxidoreductase, EC 1.1.1.100, 2.3.1.85, 2.3.1.86
   H(+) + acetoacetyl-[acyl-carrier protein] + NADPH <=> NADP(+) + (3R)-3-Hydroxybutanoyl-[acyl-carrier protein]  (intracellular)
   Genes: Smed_0745 or Smed_2901 or Smed_3033 or Smed_3570 or Smed_6193

20. (3R)-3-Hydroxybutanoyl-[acyl-carrier-protein] hydro-lyase, EC 4.2.1.58, 4.2.1.59
   H2O + But-2-enoyl-[acyl-carrier protein] <=> (3R)-3-Hydroxybutanoyl-[acyl-carrier protein]  (intracellular)
   Genes: Smed_1140 or Smed_1740 or Smed_3450

21. Tetradecanoyl-[acyl-carrier protein]:malonyl-CoA C-acyltransferase(decarboxylating, oxoacyl- and enoyl-reducing and thioester-hydrolysing), EC 1.3.1.10, 2.3.1.85
   H(+) + trans-Tetradec-2-enoyl-[acp] + NADPH <=> NADP(+) + myristoyl-[acyl-carrier protein]  (intracellular)
   Genes: Smed_0512 or Smed_3448

22. Tetradecanoyl-[acyl-carrier protein]:malonyl-[acyl-carrier-protein] C-acyltransferase (decarboxylating), EC 2.3.1.179, 2.3.1.180, 2.3.1.41, 2.3.1.85, 2.3.1.86
   CO(2) + 3-oxopalmitoyl-[acyl-carrier protein] + holo-[acyl-carrier protein] <=> carboxyacetyl-[acyl-carrier protein] + myristoyl-[acyl-carrier protein]  (intracellular)
   Genes: Smed_0747 or Smed_1738 or Smed_1739 or Smed_3449

23. Acyl-[acyl-carrier-protein]:malonyl-[acyl-carrier-protein] C-acyltransferase (decarboxylating), EC 2.3.1.179, 2.3.1.180, 2.3.1.41, 2.3.1.85, 2.3.1.86
   acetyl-[acyl-carrier protein] + carboxyacetyl-[acyl-carrier protein] <=> acetoacetyl-[acyl-carrier protein] + CO(2) + holo-[acyl-carrier protein]  (intracellular)
   Genes: Smed_0829 or Smed_3449 or Smed_0747 or Smed_1738 or Smed_1739

24. acetyl-CoA:[acyl-carrier-protein] S-acetyltransferase, EC 2.3.1.179, 2.3.1.180, 2.3.1.38, 2.3.1.41, 2.3.1.85, 2.3.1.86
   CoA + acetyl-[acyl-carrier protein] <=> acetyl-CoA(4-) + holo-[acyl-carrier protein]  (intracellular)
   Genes: Smed_0829 or MetaCyc_GJAL_111_MONOMER or MetaCyc_GJAL_1464_MONOMER

25. dodecanoyl-[acyl-carrier-protein]:malonyl-[acyl-carrier-protein] C-acyltransferase (decarboxylating), EC 2.3.1.179, 2.3.1.180, 2.3.1.41, 2.3.1.85, 2.3.1.86
   CO(2) + 3-Oxotetradecanoyl-[acp] + holo-[acyl-carrier protein] <=> carboxyacetyl-[acyl-carrier protein] + a dodecanoyl-[acp]  (intracellular)
   Genes: Smed_0747 or Smed_1738 or Smed_1739 or Smed_3449

26. Dodecanoyl-[acyl-carrier protein]:malonyl-CoA C-acyltransferase(decarboxylating, oxoacyl- and enoyl-reducing), EC 1.3.1.9, 2.3.1.86
   H(+) + NADH(2-) + trans-Dodec-2-enoyl-[acp] <=> a dodecanoyl-[acp] + NAD(+)  (intracellular)
   Genes: Smed_0512 or Smed_3448

27. Dodecanoyl-[acyl-carrier protein]: malonyl-CoA C-acyltransferase(decarboxylating, oxoacyl- and enoyl-reducing and thioester-hydrolysing), EC 1.3.1.10, 2.3.1.85
   H(+) + trans-Dodec-2-enoyl-[acp] + NADPH <=> NADP(+) + a dodecanoyl-[acp]  (intracellular)
   Genes: Smed_0512 or Smed_3448

28. Dodecanoyl-[acyl-carrier-protein] hydrolase, EC 3.1.2.14, 3.1.2.21
   H2O + a dodecanoyl-[acp] <=> H(+) + laurate + holo-[acyl-carrier protein]  (intracellular)

29. Decanoyl-[acyl-carrier protein]:malonyl-[acyl-carrier-protein] C-acyltransferase (decarboxylating), EC 2.3.1.179, 2.3.1.180, 2.3.1.41, 2.3.1.85, 2.3.1.86
   CO(2) + 3-Oxododecanoyl-[acp] + holo-[acyl-carrier protein] <=> decanoyl-[acyl-carrier protein] + carboxyacetyl-[acyl-carrier protein]  (intracellular)
   Genes: Smed_0747 or Smed_1738 or Smed_1739 or Smed_3449

30. Decanoyl-[acyl-carrier protein]:malonyl-CoA C-acyltransferase(decarboxylating, oxoacyl- and enoyl-reducing), EC 1.3.1.9, 2.3.1.86
   H(+) + NADH(2-) + trans-Dec-2-enoyl-[acp] <=> decanoyl-[acyl-carrier protein] + NAD(+)  (intracellular)
   Genes: Smed_0512 or Smed_3448

31. Decanoyl-[acyl-carrier protein]:malonyl-CoA C-acyltransferase(decarboxylating, oxoacyl- and enoyl-reducing and thioester-hydrolysing), EC 1.3.1.10, 2.3.1.85
   H(+) + trans-Dec-2-enoyl-[acp] + NADPH <=> decanoyl-[acyl-carrier protein] + NADP(+)  (intracellular)
   Genes: Smed_0512 or Smed_3448

32. Octanoyl-[acyl-carrier protein]:malonyl-CoA C-acyltransferase(decarboxylating, oxoacyl- and enoyl-reducing and thioester-hydrolysing), EC 1.3.1.10, 2.3.1.85
   H(+) + trans-Oct-2-enoyl-[acp] + NADPH <=> NADP(+) + octanoyl-[acyl-carrier protein]  (intracellular)
   Genes: Smed_0512 or Smed_3448

33. Hexanoyl-[acyl-carrier protein]:oxoacyl- and enoyl-reducing and thioester-hydrolysing), EC 1.3.1.10, 2.3.1.85
   H(+) + trans-Hex-2-enoyl-[acp] + NADPH <=> Hexanoyl-[acp] + NADP(+)  (intracellular)
   Genes: Smed_0512 or Smed_3448

34. hexanoyl-[acyl-carrier protein]:malonyl-[acyl-carrier-protein] C-acyltransferase (decarboxylating), EC 2.3.1.179, 2.3.1.180, 2.3.1.41, 2.3.1.85, 2.3.1.86
   CO(2) + 3-Oxooctanoyl-[acp] + holo-[acyl-carrier protein] <=> carboxyacetyl-[acyl-carrier protein] + Hexanoyl-[acp]  (intracellular)
   Genes: Smed_0747 or Smed_1738 or Smed_1739 or Smed_3449

35. Hexanoyl-[acyl-carrier protein]:malonyl-CoA C-acyltransferase(decarboxylating, oxoacyl- and enoyl-reducing), EC 1.3.1.9, 2.3.1.86
   H(+) + NADH(2-) + trans-Hex-2-enoyl-[acp] <=> Hexanoyl-[acp] + NAD(+)  (intracellular)
   Genes: Smed_0512 or Smed_3448

36. Tetradecanoyl-[acyl-carrier protein]:malonyl-CoA C-acyltransferase(decarboxylating, oxoacyl- and enoyl-reducing), EC 1.3.1.9, 2.3.1.86
   H(+) + NADH(2-) + trans-Tetradec-2-enoyl-[acp] <=> myristoyl-[acyl-carrier protein] + NAD(+)  (intracellular)
   Genes: Smed_0512 or Smed_3448

37. Octanoyl-[acyl-carrier protein]:malonyl-CoA C-acyltransferase(decarboxylating, oxoacyl- and enoyl-reducing), EC 1.3.1.9, 2.3.1.86
   H(+) + NADH(2-) + trans-Oct-2-enoyl-[acp] <=> NAD(+) + octanoyl-[acyl-carrier protein]  (intracellular)
   Genes: Smed_0512 or Smed_3448

38. Butyryl-[acyl-carrier protein]:malonyl-CoA C-acyltransferase(decarboxylating, oxoacyl- and enoyl-reducing), EC 1.3.1.9, 2.3.1.86
   H(+) + NADH(2-) + But-2-enoyl-[acyl-carrier protein] <=> Butyryl-[acp] + NAD(+)  (intracellular)
   Genes: Smed_0512 or Smed_3448

39. butyryl-[acyl-carrier protein]:malonyl-[acyl-carrier-protein] C-acyltransferase (decarboxylating), EC 2.3.1.179, 2.3.1.180, 2.3.1.41, 2.3.1.85, 2.3.1.86
   CO(2) + 3-Oxohexanoyl-[acp] + holo-[acyl-carrier protein] <=> carboxyacetyl-[acyl-carrier protein] + Butyryl-[acp]  (intracellular)
   Genes: Smed_0747 or Smed_1738 or Smed_1739 or Smed_3449

40. Butyryl-[acyl-carrier protein]:malonyl-CoA C-acyltransferase(decarboxylating, oxoacyl- and enoyl-reducing and thioester-hydrolysing), EC 1.3.1.10
   H(+) + But-2-enoyl-[acyl-carrier protein] + NADPH <=> Butyryl-[acp] + NADP(+)  (intracellular)
   Genes: Smed_0512 or Smed_3448

41. Octanoyl-[acyl-carrier protein]:malonyl-[acyl-carrier-protein] C-acyltransferase (decarboxylating), EC 2.3.1.179, 2.3.1.180, 2.3.1.41, 2.3.1.85, 2.3.1.86
   CO(2) + 3-Oxodecanoyl-[acp] + holo-[acyl-carrier protein] <=> carboxyacetyl-[acyl-carrier protein] + octanoyl-[acyl-carrier protein]  (intracellular)
   Genes: Smed_0747 or Smed_1738 or Smed_1739 or Smed_3449

42. Malonyl-CoA:[acyl-carrier-protein] S-malonyltransferase, EC 2.3.1.0, 2.3.1.39, 2.3.1.85, 2.3.1.86
   CoA + carboxyacetyl-[acyl-carrier protein] <=> malonyl-CoA(5-) + holo-[acyl-carrier protein]  (intracellular)
   Genes: Smed_0744

43. Acetyl-CoA:carbon-dioxide ligase (ADP-forming), EC 6.4.1.2
   H(+) + malonyl-CoA(5-) + ADP + phosphate <=> acetyl-CoA(4-) + ATP + bicarbonate  (intracellular)
   Genes: Smed_0952 or Smed_0953 or Smed_2568 or Smed_3239

44. Palmitate:CoA ligase (AMP-forming), EC 6.2.1.12, 6.2.1.3
   diphosphate(3-) + AMP + palmitoyl-CoA <=> palmitate + CoA + ATP  (intracellular)
   Genes: Smed_0110

Subsystem: Fatty acid biosynthesis